Cardiolipin Biosynthesis CL(14:0/18:4(6Z,9Z,12Z,15Z)/22:5(4Z,7Z,10Z,13Z,16Z)/18:2(9Z,12Z)) (PW203135)

Organism: Homo sapiens
Category: Metabolic

Summary
Cardiolipin (CL) is an important component of the inner mitochondrial membrane where it constitutes about 20% of the total lipid composition. It is essential for the optimal function of numerous enzymes that are involved in mitochondrial energy metabolism (Wikipedia). Cardiolipin biosynthesis occurs mainly in the mitochondria, but there also exists an alternative synthesis route for CDP-diacylglycerol that takes place in the endoplasmic reticulum. This second route may supplement this pathway. All membrane-localized enzymes are coloured dark green in the image. First, dihydroxyacetone phosphate (or glycerone phosphate) from glycolysis is used by the cytosolic enzyme glycerol-3-phosphate dehydrogenase [NAD(+)] to synthesize sn-glycerol 3-phosphate. Second, the mitochondrial outer membrane enzyme glycerol-3-phosphate acyltransferase esterifies an acyl-group to the sn-1 position of sn-glycerol 3-phosphate to form 1-acyl-sn-glycerol 3-phosphate (lysophosphatidic acid or LPA). Third, the enzyme 1-acyl-sn-glycerol-3-phosphate acyltransferase converts LPA into phosphatidic acid (PA or 1,2-diacyl-sn-glycerol 3-phosphate) by esterifying an acyl-group to the sn-2 position of the glycerol backbone. PA is then transferred to the inner mitochondrial membrane to continue cardiolipin synthesis. Fourth, magnesium-dependent phosphatidate cytidylyltransferase catalyzes the conversion of PA into CDP-diacylglycerol. Fifth, CDP-diacylglycerol--glycerol-3-phosphate 3-phosphatidyltransferase synthesizes phosphatidylglycerophosphate (PGP). Sixth, phosphatidylglycerophosphatase and protein-tyrosine phosphatase dephosphorylates PGP to form phosphatidylglycerol (PG). Last, cardiolipin synthase catalyzes the synthesis of cardiolipin by transferring a phosphatidyl group from a second CDP-diacylglycerol to PG. It requires a divalent metal cation cofactor.

Reactions among these elements
1. Dihydroxyacetone phosphate + NADH => Glycerol 3-phosphate + NAD; catalyst: Glycerol-3-phosphate dehydrogenase [NAD(+)], cytoplasmic (GPD1)
2. Tetradecanoyl-CoA  + Glycerol 3-phosphate => Coenzyme A + LysoPA(14:0/0:0); catalyst: Glycerol-3-phosphate acyltransferase (GPAM), glycerol-3-phosphate acyltransferase
3. LysoPA(14:0/0:0) + Stearidonoyl-CoA => Coenzyme A + PA(14:0/18:4(6Z,9Z,12Z,15Z)); catalyst: 1-Acyl-sn-glycerol-3-phosphate acyltransferase epsilon

Proteins
Glycerol-3-phosphate dehydrogenase [NAD(+)], cytoplasmic (GPD1, P21695); 1-Acyl-sn-glycerol-3-phosphate acyltransferase epsilon (AGPAT5, Q9NUQ2); Phosphatidate cytidylyltransferase 2 (CDS2, O95674); CDP-diacylglycerol--glycerol-3-phosphate 3-phosphatidyltransferase, mitochondrial (PGS1, Q32NB8); Phosphatidylglycerophosphatase and protein-tyrosine phosphatase 1 (PTPMT1, Q8WUK0); Cardiolipin synthase (CRLS1, Q9UJA2); Glycerol-3-phosphate acyltransferase

Genes in the diagram
GPAM

Metabolites
CDP-DG(22:5(4Z,7Z,10Z,13Z,16Z)/18:2(9Z,12Z)); Coenzyme A; Cytidine monophosphate; Cytidine triphosphate; Dihydroxyacetone phosphate; Glycerol 3-phosphate; Hydrogen Ion; LysoPA(14:0/0:0); NAD; NADH; PA(14:0/18:4(6Z,9Z,12Z,15Z)); PG(16:0/16:0); Phosphate; Pyrophosphate; Stearidonoyl-CoA; Tetradecanoyl-CoA ; Water

References
PMID 16678169, PMID 21173190, PMID 22409430, PMID 18238778, PMID 16460752